One subsystem of SRR9275158.asm1 (Gibbons-Lab/2021_microbiome_course_data), a genome-scale metabolic model of an organism or community that the file does not name: 34 reactions and 24 genes.
The model file names no subsystems; reactions are grouped by the subsystem or pathway that their identifiers have in BiGG, VMH, KEGG or MetaCyc, so a group may be only a fragment of its pathway.

1. 2-Acetolactate methylmutase
   (S)-2-Acetolactate => 2-Oxo-3-hydroxyisovalerate  (cytosol)
   Genes: k141_51_3

2. (R)-2,3-Dihydroxy-3-methylbutanoate:NADP+ oxidoreductase
   (R)-2,3-Dihydroxy-3-methylbutanoate + NADP+ <=> 2-Oxo-3-hydroxyisovalerate + H+ + NADPH  (cytosol)
   Genes: k141_51_3

3. 2 methylbutanal dehydrogenase acid forming
   2 methylbutyraldehyde + H2O + NAD+ <=> 2 methyl butanoic acid + 2 H+ + NADH  (cytosol)

4. Acetolactate synthase, EC 2.2.1.6
   (S)-2-Acetolactate + Thiamine diphosphate <=> Hydroxy ethyl Thiamin diphosphate + Pyruvate  (cytosol)
   Genes: k141_51_6

5. O3-Acetyl-L-serine acetate-lyase (adding hydrogen sulfide)
   O-Acetyl-L-serine + Reduced thioredoxin + Thiosulfate => Acetate + L-Cysteine + Sulfite + Oxidized thioredoxin + H+  (cytosol)
   Genes: k141_118_49

6. Aspartate transaminase
   2-Oxoglutarate + L-Cysteine => L-Glutamate + Mercaptopyruvate  (cytosol)
   Genes: k141_19_4

7. L-alanine dehydrogenase, EC 1.4.1.1
   L-Alanine + H2O + NAD+ => H+ + NADH + Ammonium + Pyruvate  (cytosol)
   Genes: k141_69_35
   Rhea 18405, 18406; KEGG R00396; MetaNetX MNXR95687

8. Aspartate-semialdehyde dehydrogenase
   4-Phospho-L-aspartate + NADPH + H+ <=> L-Aspartate 4-semialdehyde + NADP+ + Phosphate  (cytosol)
   Genes: k141_70_66

9. Carboxyspermidine dehydrogenase, EC 1.5.1.43
   L-Aspartate 4-semialdehyde + H+ + NADPH + Putrescine => Carboxyspermidine + H2O + NADP+  (cytosol)
   Genes: k141_126_30
   Rhea 34111, 34112; KEGG R09079; MetaNetX MNXR96936

10. Carboxynorspermidine decarboxylase, EC 4.1.1.96
   Carboxyspermidine + H+ => CO2 + Spermidine  (cytosol)
   Genes: k141_127_15
   Rhea 34095, 34096; KEGG R09081; MetaNetX MNXR96935

11. Carbamoyl-phosphate synthase (glutamine-hydrolysing)
   2 ATP + L-Glutamine + H2O + Bicarbonate => 2 ADP + Carbamoyl phosphate + L-Glutamate + 2 H+ + Phosphate  (cytosol)
   Genes: k141_29_2 and k141_29_3

12. Chorismate synthase
   5-O-(1-Carboxyvinyl)-3-phosphoshikimate => Chorismate + Phosphate  (cytosol)
   Genes: k141_51_25

13. Cystathionine gamma-lyase
   O-Acetyl-L-serine + L-Homocysteine => Acetate + L-Cystathionine + H+  (cytosol)
   Genes: k141_98_38

14. Homocitrate synthase
   Acetyl-CoA + 2-Oxoglutarate + H2O + 2 H+ => CoA + 2 Hydroxybutane 1 2 4 tricarboxylate C7H7O7  (cytosol)
   Genes: k141_147_1 or k141_147_4
   MetaNetX MNXR100572

15. 3-isopropylmalate dehydrogenase
   3-Carboxy-2-hydroxy-4-methylpentanoate + NAD+ => (2S)-2-isopropyl-3-oxosuccinate + H+ + NADH  (cytosol)
   Genes: k141_147_5

16. (2S)-2-isopropyl-3-oxosuccinate decarboxylation (spontaneous)
   (2S)-2-isopropyl-3-oxosuccinate + H+ => 4-Methyl-2-oxopentanoate + CO2  (cytosol)

17. L-Aspartate 2-oxoglutarate aminotransferase
   L-Arogenate + Oxaloacetate <=> L-Aspartate + Prephenate + H+  (cytosol)
   Genes: k141_7_13

18. Argininosuccinate synthase, reversible
   L-Aspartate + ATP + L-Citrulline => AMP + N(omega)-(L-Arginino)succinate + Diphosphate + H+  (cytosol)
   Genes: k141_3_46

19. LL-diaminopimelate aminotransferase, EC 2.6.1.83
   LL-2,6-Diaminoheptanedioate + 2-Oxoglutarate => L-Glutamate + H2O + H+ + 2,3,4,5-Tetrahydrodipicolinate  (cytosol)
   Genes: k141_29_10
   Rhea 23988, 23989; KEGG R07613; MetaNetX MNXR97144

20. L-Histidinol NAD oxidoreductase
   L-Histidinol + NAD+ => H+ + L-Histidinal + NADH  (cytosol)
   Genes: k141_126_10

21. L-Histidinal NAD oxidoreductase
   H2O + L-Histidinal + NAD+ => 2 H+ + L-Histidine + NADH  (cytosol)
   Genes: k141_126_10

22. Phosphoribosyl-ATP pyrophosphatase
   H2O + 1-(5-Phosphoribosyl)-ATP => Diphosphate + 1-(5-Phosphoribosyl)-AMP + H+  (cytosol)
   Genes: k141_129_10

23. Proline oxidase (L-proline, NADP), EC 1.5.1.2
   NADP+ + L-Proline => 1-Pyrroline-5-carboxylate + 2 H+ + NADPH  (cytosol)
   Genes: k141_144_57
   Rhea 14109, 14110; KEGG R01251; MetaNetX MNXR102302

24. 2 oxobutanoyl coa phosphotransacetylation
   2-Methylbutanoyl-CoA + Phosphate => 2 methylbutanoyl p + CoA  (cytosol)
   Genes: k141_97_138

25. 2 methylbutanoyl p acyl kinase
   2 methylbutanoyl p + ADP => 2 methyl butanoic acid + ATP  (cytosol)
   Genes: k141_97_139

26. Isovaleryl coa phosphotransacetylation
   Isovaleryl-CoA + Phosphate => CoA + Isovaleryl phosphate  (cytosol)
   Genes: k141_97_138

27. Isovaleryl p acyl kinase
   ADP + Isovaleryl phosphate => 3 methylbutanoic acid + ATP  (cytosol)
   Genes: k141_97_139

28. Isobutyryl phosphotransacetylase
   Isobutyryl-CoA + Phosphate => CoA + Isobutyryl phosphate  (cytosol)
   Genes: k141_97_138

29. Isobutyryl p acyl kinase
   ADP + Isobutyryl phosphate => 2 methylpropanoic acid + ATP  (cytosol)
   Genes: k141_97_139

30. 2 methylpropanoic acid transport H symport
   2 methylpropanoic acid [cytosol] + H+ [cytosol] <=> 2 methylpropanoic acid [extracellular space] + H+ [extracellular space]

31. Phospho-threonine phosphatase
   H2O + L-Threonine O-3-phosphate <=> Phosphate + L-Threonine  (cytosol)

32. PUTA3, EC 1.2.1.88, 1.5.1.12
   L-Glutamate 5-semialdehyde + H2O + NAD+ => L-Glutamate + 2 H+ + NADH  (cytosol)
   Genes: k141_144_57
   Rhea 30235, 30236; KEGG R00245; MetaNetX MNXR103352

33. Shikimate kinase
   ATP + Shikimate => ADP + Shikimate 5-phosphate + H+  (cytosol)
   Genes: k141_5_12

34. Phosphoserine:homoserine phosphotransferase
   L-Homoserine + O-Phospho-L-serine => O-Phospho-L-homoserine + L-Serine  (cytosol)
   MetaNetX MNXR104599

Subsystem: Amino Acid Metabolism